One subsystem of AGORA2 Clostridium botulinum A str ATCC 19397, a genome-scale metabolic model of Clostridium botulinum A str ATCC 19397, version 2.01: 13 reactions and 13 genes.

1. ATP phosphoribosyltransferase, EC 2.4.2.17
   ATP + 5-Phospho-alpha-D-ribose 1-diphosphate → Diphosphate + 1-(5-Phosphoribosyl)-ATP  (cytosol)
   Genes: 441770.6.1513_2.peg or 441770.6.1514_1.peg

2. phosphoribosyl-ATP pyrophosphatase, EC 3.6.1.31
   Water + 1-(5-Phosphoribosyl)-ATP → proton + Diphosphate + 1-(5-Phosphoribosyl)-AMP  (cytosol)
   Genes: 441770.6.1522_4.peg

3. phosphoribosyl-AMP cyclohydrolase, EC 3.5.4.19
   Water + 1-(5-Phosphoribosyl)-AMP → 1-(5-Phosphoribosyl)-5-[(5-phosphoribosylamino)methylideneamino]imidazole-4-carboxamide  (cytosol)
   Genes: 441770.6.1521_5.peg

4. 1-(5-phosphoribosyl)-5-[(5-phosphoribosylamino)methylideneamino)imidazole-4-carboxamide isomerase, EC 5.3.1.16
   1-(5-Phosphoribosyl)-5-[(5-phosphoribosylamino)methylideneamino]imidazole-4-carboxamide ⇌ 5-[(5-phospho-1-deoxyribulos-1-ylamino)methylideneamino]-1-(5-phosphoribosyl)imidazole-4-carboxamide  (cytosol)
   Genes: 441770.6.1518_6.peg

5. Imidazole-glycerol-3-phosphate synthase, EC 2.4.2.-
   L-glutamine + 5-[(5-phospho-1-deoxyribulos-1-ylamino)methylideneamino]-1-(5-phosphoribosyl)imidazole-4-carboxamide → 5-Amino-1-(5-Phospho-D-ribosyl)imidazole-4-carboxamide + D-erythro-1-(Imidazol-4-yl)glycerol 3-phosphate + L-glutamate + proton  (cytosol)
   Genes: 441770.6.1517_7.peg

6. imidazoleglycerol-phosphate dehydratase, EC 4.2.1.19
   D-erythro-1-(Imidazol-4-yl)glycerol 3-phosphate → Water + 3-(Imidazol-4-yl)-2-oxopropyl phosphate  (cytosol)
   Genes: 441770.6.1516_8.peg

7. Histidinol-phosphate aminotransferase (EC 2.6.1.9)
   2-Oxoglutarate + L-Histidinol phosphate ⇌ L-glutamate + 3-(Imidazol-4-yl)-2-oxopropyl phosphate  (cytosol)
   Genes: 441770.6.1519_9.peg

8. formimidoylglutamase, EC 3.5.3.8
   N-Formimidoyl-L-glutamate + Water + proton → Formamide + L-glutamate  (cytosol)
   Genes: g.1488.peg.1659

9. histidinol-phosphatase, EC 3.1.3.15
   Water + L-Histidinol phosphate → L-Histidinol + hydrogenphosphate  (cytosol)
   Genes: 441770.6.2422_11.peg

10. histidinol dehydrogenase, EC 1.1.1.23
   Water + L-Histidinol + 2 Nicotinamide adenine dinucleotide → 3 proton + L-histidine + 2 Nicotinamide adenine dinucleotide - reduced  (cytosol)
   Genes: 441770.6.1515_15.peg

11. L-histidinol:NAD+ oxidoreductase
   L-Histidinol + Nicotinamide adenine dinucleotide ⇌ proton + L-Histidinal + Nicotinamide adenine dinucleotide - reduced  (cytosol)
   Genes: ((g.1488.peg.92)) or ((g.1488.peg.92))

12. L-histidinal:NAD+ oxidoreductase
   Water + L-Histidinal + Nicotinamide adenine dinucleotide → 2 proton + L-histidine + Nicotinamide adenine dinucleotide - reduced  (cytosol)
   Genes: ((g.1488.peg.92)) or ((g.1488.peg.92))

13. Imidazole Acetaldeyde Dehydrogenase, EC 1.2.1.3
   Water + imidazole-4-acetaldehyde + Nicotinamide adenine dinucleotide → 2 proton + imidazol-4-ylacetate + Nicotinamide adenine dinucleotide - reduced  (cytosol)
   Genes: g.1488.peg.772

Genes: 441770.6.1513_2.peg, 441770.6.1514_1.peg, g.1488.peg.1659, 441770.6.1515_15.peg, g.1488.peg.92, 441770.6.2422_11.peg, 441770.6.1519_9.peg, 441770.6.1517_7.peg, 441770.6.1516_8.peg, g.1488.peg.772, 441770.6.1521_5.peg, 441770.6.1522_4.peg, 441770.6.1518_6.peg

Subsystem: Histidine metabolism